Path2Models BMID000000142754: Tryptophan metabolism
Organism: Mycobacterium sp. MOTT36Y
11 reactions and 50 genes.
The model assigns no subsystems; reactions are grouped by the KEGG pathway of their KEGG reaction, so a group may be only a fragment of its pathway. Arrows are two-way because the pipeline did not curate directions.

- H(+) + NADH(2-) + acetoacetyl-CoA(4-) <=> (S)-3-hydroxybutanoyl-CoA(4-) + NAD(+) in the intracellular. (S)-3-Hydroxybutanoyl-CoA:NAD+ oxidoreductase (EC 1.1.1.157, 1.1.1.211, 1.1.1.35), encoded by W7S_04180 or W7S_22990.
- H2O + crotonoyl-CoA(4-) <=> (S)-3-hydroxybutanoyl-CoA(4-) in the intracellular. (S)-3-Hydroxybutanoyl-CoA hydro-lyase (EC 4.2.1.-, 4.2.1.116, 4.2.1.17, 4.2.1.55), encoded by W7S_01235 or W7S_02540 or W7S_02710 or W7S_02835 or W7S_04180 or W7S_04420 or W7S_04730 or W7S_05385 or W7S_05390 or W7S_05825 or W7S_07400 or W7S_09135 or W7S_15625 or W7S_17030 or W7S_17590 or W7S_18680 or W7S_22115 or W7S_22125 or W7S_22295 or W7S_23055 or W7S_24400.
- CoA + acetoacetyl-CoA(4-) <=> 2 acetyl-CoA(4-) in the intracellular. Acetyl-CoA:acetyl-CoA C-acetyltransferase (EC 2.3.1.16, 2.3.1.9), encoded by W7S_02505 or W7S_02570 or W7S_02675 or W7S_03540 or W7S_04175 or W7S_04470 or W7S_04675 or W7S_05400 or W7S_06730 or W7S_06860 or W7S_08275 or W7S_08285 or W7S_08680 or W7S_09785 or W7S_10965 or W7S_13015 or W7S_18865 or W7S_24175.
- 2 H(+) + 2 hydrogen peroxide + 2 superoxide + Cinnavalininate <=> 2 3-hydroxyanthranilate + 4 dioxygen in the intracellular. R02670 (EC 1.11.1.21, 1.11.1.6), encoded by W7S_16825 or W7S_19575 or W7S_12465.
- H2O + 5-hydroxykynurenamine + dioxygen <=> NH4(+) + H2O + hydrogen peroxide + quinoline-4,6-diol in the intracellular. 5-Hydroxykynurenamine:oxygen oxidoreductase(deaminating)(flavin-containing) (EC 1.4.3.4), encoded by W7S_05680 or W7S_19535.
- dioxygen + 3-Hydroxykynurenamine <=> NH4(+) + hydrogen peroxide + quinoline-4,8-diol in the intracellular. 3-Hydroxykynurenamine:oxygen oxidoreductase(deaminating)(flavin-containing) (EC 1.4.3.4), encoded by W7S_05680 or W7S_19535.
- H(+) + H2O + serotonin + dioxygen <=> H(+) + (5-hydroxyindol-3-yl)acetaldehyde + NH4(+) + hydrogen peroxide in the intracellular. 5-Hydroxytryptamine:oxygen oxidoreductase(deaminating)(flavin-containing) (EC 1.4.3.21, 1.4.3.22, 1.4.3.4), encoded by W7S_05680 or W7S_19535.
- H(+) + H2O + dioxygen + tryptaminium <=> H(+) + NH4(+) + hydrogen peroxide + indole-3-acetaldehyde in the intracellular. Tryptamine:oxygen oxidoreductase(deaminating) (EC 1.4.3.21, 1.4.3.22, 1.4.3.4), encoded by W7S_05680 or W7S_19535.
- H(+) + 3-(indol-3-yl)pyruvate <=> CO(2) + indole-3-acetaldehyde in the intracellular. 3-(indol-3-yl)pyruvate carboxy-lyase [(2-indol-3-yl)acetaldehyde-forming] (EC 4.1.1.43, 4.1.1.74), encoded by W7S_04145.
- CO(2) + crotonoyl-CoA(4-) + a reduced electron-transfer flavoprotein <=> Electron-transferring flavoprotein + glutaryl-CoA(5-) in the intracellular. Glutaryl-CoA:(acceptor) 2,3-oxidoreductase (decarboxylating) (EC 1.3.8.6, 1.3.99.7), encoded by W7S_23475.
- H2O + indole-3-acetamide <=> NH4(+) + indole-3-acetate in the intracellular. Indole-3-acetamide amidohydrolase (EC 3.5.1.4), encoded by W7S_06385 or W7S_09445 or W7S_17875.

Genes: W7S_04180, W7S_22990, W7S_01235, W7S_02540, W7S_02710, W7S_02835, W7S_04420, W7S_04730, W7S_05385, W7S_05390, W7S_05825, W7S_07400, W7S_09135, W7S_15625, W7S_17030, W7S_17590, W7S_18680, W7S_22115, W7S_22125, W7S_22295, W7S_23055, W7S_24400, W7S_02505, W7S_02570, W7S_02675, W7S_03540, W7S_04175, W7S_04470, W7S_04675, W7S_05400, W7S_06730, W7S_06860, W7S_08275, W7S_08285, W7S_08680, W7S_09785, W7S_10965, W7S_13015, W7S_18865, W7S_24175, W7S_23475, W7S_16825, W7S_19575, W7S_12465, W7S_04145, W7S_05680, W7S_19535, W7S_06385, W7S_09445, W7S_17875